One subsystem of AGORA 1.03 Prevotella corporis DSM 18810, a genome-scale metabolic model of Prevotella corporis DSM 18810: 11 reactions and 11 genes.

- N-acetyl-D-glucosamine + H2O => acetate + D-Glucosamine in the cytosol. N-Acetyl-D-glucosamine amidohydrolase, encoded by g.207237.CDS.1279.
- CDPglucose => CDP-4-dehydro-6-deoxy-D-glucose + H2O in the cytosol. CDPglucose 4,6-hydro-lyase, encoded by g.207237.CDS.800.
- N-Acetyl-D-glucosamine 1-phosphate + H+ + UTP => Diphosphate + UDP-N-acetyl-alpha-D-glucosamine(2-) in the cytosol. UDP-N-Acetylglucosamine Diphosphorylase (EC 2.7.7.23), encoded by unknown gene.
- UDP-N-acetyl-alpha-D-glucosamine(2-) <=> UDP-N-acetyl-D-mannosamine in the cytosol. UDP-N-acetylglucosamine 2-epimerase (EC 5.1.3.14), encoded by g.207237.CDS.830.
- H2O + UDP-N-acetyl-alpha-D-glucosamine(2-) <=> N-acetyl-D-mannosamine + H+ + UDP in the cytosol. UDP-N-acetyl-D-glucosamine 2-epimerase (Hydrolysis) (EC 3.2.1.183, 5.1.3.14, 5.1.3.7), encoded by g.207237.CDS.830.
- UDP-N-acetyl-alpha-D-glucosamine(2-) <=> UDP-N-acetyl-D-galactosamine(2-) in the cytosol. UDP-N-Acetylglucosamine 4-Epimerase (EC 5.1.3.2, 5.1.3.7), encoded by g.207237.CDS.1878 or g.207237.CDS.1440.
- (R)-3-Hydroxytetradecanoyl-[acyl-carrier protein] + UDP-N-acetyl-alpha-D-glucosamine(2-) <=> acyl carrier protein + UDP-3-O-(3-hydroxytetradecanoyl)-N-acetylglucosamine in the cytosol. UDP-N-acetylglucosamine acyltransferase (EC 2.3.1.129), encoded by g.207237.CDS.1426 or g.207237.CDS.559.
- Phosphoenolpyruvate + UDP-N-acetyl-alpha-D-glucosamine(2-) <=> phosphate + UDP-N-acetyl-3-O-(1-carboxyvinyl)-D-glucosamine in the cytosol. UDP-N-acetylglucosamine 1-carboxyvinyltransferase (EC 2.5.1.7), encoded by g.207237.CDS.357.
- UDP-D-galactose(2-) => UDP-D-galacto-1,4-furanose in the cytosol. UDPgalactopyranose mutase (EC 5.4.99.9), encoded by g.207237.CDS.1006.
- D-Glucosamine 6-phosphate + H2O => D-Fructose 6-phosphate + Ammonium in the cytosol. Glucosamine-6-Phosphate Deaminase (EC 3.5.99.6), encoded by g.207237.CDS.949.
- D-Fructose 6-phosphate + L-glutamine => D-Glucosamine 6-phosphate + L-glutamate(1-) in the cytosol. Glutamine-Fructose-6-Phosphate Transaminase (EC 2.6.1.16), encoded by g.207237.CDS.1565.

Subsystem: Aminosugar metabolism